Cardiolipin Biosynthesis CL(i-12:0/17:0/a-17:0/18:0) (SMP0665235)

Organism: Rattus norvegicus
Category: Metabolite Pathway / Metabolic
Propagated by homology from SMP0224726

Summary
Cardiolipin (CL) is an important component of the inner mitochondrial membrane where it constitutes about 20% of the total lipid composition. It is essential for the optimal function of numerous enzymes that are involved in mitochondrial energy metabolism (Wikipedia). Cardiolipin biosynthesis occurs mainly in the mitochondria, but there also exists an alternative synthesis route for CDP-diacylglycerol that takes place in the endoplasmic reticulum. This second route may supplement this pathway. All membrane-localized enzymes are coloured dark green in the image. First, dihydroxyacetone phosphate (or glycerone phosphate) from glycolysis is used by the cytosolic enzyme glycerol-3-phosphate dehydrogenase [NAD(+)] to synthesize sn-glycerol 3-phosphate. Second, the mitochondrial outer membrane enzyme glycerol-3-phosphate acyltransferase esterifies an acyl-group to the sn-1 position of sn-glycerol 3-phosphate to form 1-acyl-sn-glycerol 3-phosphate (lysophosphatidic acid or LPA). Third, the enzyme 1-acyl-sn-glycerol-3-phosphate acyltransferase converts LPA into phosphatidic acid (PA or 1,2-diacyl-sn-glycerol 3-phosphate) by esterifying an acyl-group to the sn-2 position of the glycerol backbone. PA is then transferred to the inner mitochondrial membrane to continue cardiolipin synthesis. Fourth, magnesium-dependent phosphatidate cytidylyltransferase catalyzes the conversion of PA into CDP-diacylglycerol. Fifth, CDP-diacylglycerol--glycerol-3-phosphate 3-phosphatidyltransferase synthesizes phosphatidylglycerophosphate (PGP). Sixth, phosphatidylglycerophosphatase and protein-tyrosine phosphatase dephosphorylates PGP to form phosphatidylglycerol (PG). Last, cardiolipin synthase catalyzes the synthesis of cardiolipin by transferring a phosphatidyl group from a second CDP-diacylglycerol to PG. It requires a divalent metal cation cofactor.

References
PMID 15057822, PMID 22673903, PMID 15489334, PMID 15632090